Glutathione metabolism in Streptococcus ratti
Subsystem of 1341.5 (emmamglass/ProbioticsAndWomensHealth), a genome-scale metabolic model of Streptococcus ratti. It holds 5 reactions and 8 genes.
The model file names no subsystems; reactions are grouped by the subsystem or pathway that their identifiers have in BiGG, VMH, KEGG or MetaCyc, so a group may be only a fragment of its pathway.
The model names genes by KEGG entries, such as srat:FY406_06815. These are probably homologs, not this organism's own genes.

- Oxidized glutathione + NADPH + H+ ⇌ NADP + 2 GSH in the cytosol. Glutathione Reductase (Nadph) (EC 1.6.4.2, 1.8.1.7), encoded by srat:FY406_06815 or srat:FY406_02490 or srat:FY406_07840 or llm:llmg_2331.
- NADP + Isocitrate → NADPH + CO2 + 2-Oxoglutarate in the cytosol. Isocitrate Dehydrogenase (Nadp+) (EC 1.1.1.42), encoded by srat:FY406_00435.
- R-S-Cysteinylglycine + H2O ⇌ R-S-Alanine + Glycine in the cytosol. Cytosol Aminopeptidase (EC 3.4.11.1, 3.4.11.2, 3.4.11.23), encoded by srat:FY406_09180.
- Cys-Gly + H2O ⇌ Glycine + L-Cysteine in the cytosol. L-cysteinylglycine dipeptidase (EC 3.4.11.1, 3.4.11.2, 3.4.11.23), encoded by srat:FY406_09180.
- ATP + L-Glutamate + L-Cysteine → gamma-Glutamylcysteine + ADP + Phosphate + H+ in the cytosol. Gamma-Glutamylcysteine Synthetase (EC 6.3.2.2), encoded by srat:FY406_01905 or sgy:Sgly_0924.